E. coli iJR904 (bioasp/meneco-pp): genome-scale metabolic model of an organism or community that the file does not name
File 1410.sbml in the GitHub repository bioasp/meneco-pp.

The model has 2142 reactions, 1967 metabolites and 0 genes. Metabolites by compartment: cytosol 951, periplasm 418, boundary 299, extraorganism 299.
The model file names no subsystems; reactions are grouped by the subsystem or pathway that their identifiers have in BiGG, VMH, KEGG or MetaCyc, so a group may be only a fragment of its pathway.

Subsystems (reactions, genes):
- Transport, Inner Membrane: 270, 0
- Transport, Outer Membrane Porin: 222, 0
- Glycerophospholipid metabolism: 210, 0
- Exchange/demand reaction: 174, 0
- Alternate Carbon Metabolism: 164, 0
- Cofactor and Prosthetic Group Biosynthesis: 144, 0
- Cell Envelope Biosynthesis: 122, 0
- Nucleotide Salvage Pathway: 118, 0
- Exchange and demand reactions: 102, 0
- Inorganic Ion Transport and Metabolism: 89, 0
- Lipopolysaccharide Biosynthesis / Recycling: 62, 0
- Oxidative Phosphorylation: 43, 0
- Arginine and proline metabolism: 40, 0
- Transport, Outer Membrane: 33, 0
- Murein Recycling: 30, 0
- Membrane Lipid Metabolism: 27, 0
- Purine and Pyrimidine Biosynthesis: 22, 0
- Tyrosine, Tryptophan, and Phenylalanine Metabolism: 20, 0
- tRNA charging: 19, 0
- Glycolysis / Gluconeogenesis: 19, 0
- Reactions with no subsystem: 17, 0
- Nitrogen metabolism: 15, 0
- Valine, leucine, and isoleucine metabolism: 15, 0
- Murein Biosynthesis: 15, 0
- Threonine and Lysine Metabolism: 13, 0
- Methionine Metabolism: 12, 0
- Glycine and Serine Metabolism: 12, 0
- Citric Acid Cycle: 11, 0
- Cysteine Metabolism: 11, 0
- Pyruvate metabolism: 9, 0
- Histidine metabolism: 9, 0
- Alanine and Aspartate Metabolism: 8, 0
- Pentose phosphate pathway: 8, 0
- Anaplerotic Reactions: 8, 0
- Methylglyoxal Metabolism: 7, 0
- Folate Metabolism: 7, 0
- Glutamate metabolism: 5, 0
- Transport: 4, 0
- Glyoxylate Metabolism: 4, 0
- Transport, periplasmatic: 3, 0
- Alternate Carbon: 2, 0
- Biomass and maintenance functions: 2, 0
- ROS Detoxification: 2, 0
- Glycine, serine, alanine, and threonine metabolism: 2, 0
- Glycine, serine and threonine metabolism: 1, 0
- Alternate Carbon and Nitrogen source, Amines and Polyamines Metabolism: 1, 0
- Sulfite metabolism: 1, 0
- Butanoate metabolism: 1, 0
- Fatty acid oxidation: 1, 0
- Ubiquinone and other terpenoid-quinone biosynthesis: 1, 0
- Propanoate metabolism: 1, 0
- Selenoamino acid metabolism: 1, 0
- Sulfur metabolism: 1, 0
- Cofactor and Prosthetic Group Metabolism: 1, 0
- Nucleotides and nucleic acids: 1, 0